# Cardiolipin Biosynthesis CL(20:3(11Z,14Z,17Z)/20:2(11Z,14Z)/20:5(5Z,8Z,11Z,14Z,17Z)/18:1(9Z)) (SMP0329901)

Organism: Mus musculus
Category: Metabolite Pathway / Metabolic

## Description
Cardiolipin (CL) is an important component of the inner mitochondrial membrane where it constitutes about 20% of the total lipid composition. It is essential for the optimal function of numerous enzymes that are involved in mitochondrial energy metabolism (Wikipedia). Cardiolipin biosynthesis occurs mainly in the mitochondria, but there also exists an alternative synthesis route for CDP-diacylglycerol that takes place in the endoplasmic reticulum. This second route may supplement this pathway. All membrane-localized enzymes are coloured dark green in the image. First, dihydroxyacetone phosphate (or glycerone phosphate) from glycolysis is used by the cytosolic enzyme glycerol-3-phosphate dehydrogenase [NAD(+)] to synthesize sn-glycerol 3-phosphate. Second, the mitochondrial outer membrane enzyme glycerol-3-phosphate acyltransferase esterifies an acyl-group to the sn-1 position of sn-glycerol 3-phosphate to form 1-acyl-sn-glycerol 3-phosphate (lysophosphatidic acid or LPA). Third, the enzyme 1-acyl-sn-glycerol-3-phosphate acyltransferase converts LPA into phosphatidic acid (PA or 1,2-diacyl-sn-glycerol 3-phosphate) by esterifying an acyl-group to the sn-2 position of the glycerol backbone. PA is then transferred to the inner mitochondrial membrane to continue cardiolipin synthesis. Fourth, magnesium-dependent phosphatidate cytidylyltransferase catalyzes the conversion of PA into CDP-diacylglycerol. Fifth, CDP-diacylglycerol--glycerol-3-phosphate 3-phosphatidyltransferase synthesizes phosphatidylglycerophosphate (PGP). Sixth, phosphatidylglycerophosphatase and protein-tyrosine phosphatase dephosphorylates PGP to form phosphatidylglycerol (PG). Last, cardiolipin synthase catalyzes the synthesis of cardiolipin by transferring a phosphatidyl group from a second CDP-diacylglycerol to PG. It requires a divalent metal cation cofactor.

## References
PMID 3027100, PMID 3755721, PMID 3015943, PMID 1721057, PMID 16682971, PMID 16141072